MEint11576_SEED_model (celawson87/reverseEcology): Glycolysis / Gluconeogenesis
Organism: an organism or community that the file does not name
10 reactions and 14 genes.
The model file names no subsystems; reactions are grouped by the subsystem or pathway that their identifiers have in BiGG, VMH, KEGG or MetaCyc, so a group may be only a fragment of its pathway.

1. 2-Phospho-D-glycerate hydro-lyase, EC 4.2.1.11
   2-Phospho-D-glycerate <=> H2O + Phosphoenolpyruvate  (cytosol_0)
   Genes: kb|g.261658.CDS.539

2. ATP:pyruvate O2-phosphotransferase, EC 2.7.1.40
   ATP + Pyruvate <=> Phosphoenolpyruvate + ADP  (cytosol_0)
   Genes: kb|g.261658.CDS.924

3. Acetaldehyde:NAD+ oxidoreductase, EC 1.2.1.3
   H2O + NAD + Acetaldehyde => 2 H+ + NADH + Acetate  (cytosol_0)
   Genes: kb|g.261658.CDS.1223 or kb|g.261658.CDS.220 or kb|g.261658.CDS.1166 or kb|g.261658.CDS.1163

4. GTP:oxaloacetate carboxy-lyase (transphosphorylating), EC 4.1.1.32
   H+ + Oxaloacetate + GTP => CO2 + Phosphoenolpyruvate + GDP  (cytosol_0)
   Genes: kb|g.261658.CDS.571

5. D-Glyceraldehyde-3-phosphate:NAD+ oxidoreductase(phosphorylating), EC 1.2.1.13
   Glyceraldehyde3-phosphate + Phosphate + NAD <=> NADH + 1,3-Bisphospho-D-glycerate  (cytosol_0)
   Genes: kb|g.261658.CDS.933

6. ATP:3-phospho-D-glycerate 1-phosphotransferase, EC 2.7.2.3
   H+ + ATP + 3-Phosphoglycerate <=> ADP + 1,3-Bisphospho-D-glycerate  (cytosol_0)
   Genes: kb|g.261658.CDS.932

7. 2-Phospho-D-glycerate 2,3-phosphomutase, EC 5.4.2.4
   2-Phospho-D-glycerate <=> 3-Phosphoglycerate  (cytosol_0)
   Genes: kb|g.261658.CDS.745

8. D-Glyceraldehyde-3-phosphate ketol-isomerase, EC 5.3.1.1
   Glyceraldehyde3-phosphate <=> Glycerone-phosphate  (cytosol_0)
   Genes: kb|g.261658.CDS.931

9. pyruvate:thiamin diphosphate acetaldehydetransferase, EC 2.2.1.6
   H+ + Pyruvate + TPP => 2-Hydroxyethyl-ThPP + CO2  (cytosol_0)
   Genes: (kb|g.261658.CDS.856 and kb|g.261658.CDS.857) or kb|g.261658.CDS.733

10. 2-(alpha-Hydroxyethyl)thiamine diphosphate:lipoamide, EC 1.2.4.1
   Lipoamide + 2-Hydroxyethyl-ThPP <=> S-Acetyldihydrolipoamide + TPP  (cytosol_0)
   Genes: kb|g.261658.CDS.733